One subsystem of Path2Models BMID000000141190, a genome-scale metabolic model of Methanococcus maripaludis (strain C7 / ATCC BAA-1331): 18 reactions and 26 genes.
The model assigns no subsystems; reactions are grouped by the KEGG pathway of their KEGG reaction, so a group may be only a fragment of its pathway. Arrows are two-way because the pipeline did not curate directions.

reaction | equation | compartment | EC | gene rule | PMID
D-fructose-1,6-bisphosphate D-glyceraldehyde-3-phosphate-lyase (glycerone-phosphate-forming) | D-fructofuranose 1,6-bisphosphate(4-) <=> D-glyceraldehyde 3-phosphate + glycerone phosphate | intracellular | 4.1.2.13 | MmarC7_1296 or MmarC7_1319 or MmarC7_1710 or MetaCyc_GHHL_1336_MONOMER or MetaCyc_GHHL_1756_MONOMER | -
D-glyceraldehyde-3-phosphate aldose-ketose-isomerase | glycerone phosphate <=> D-glyceraldehyde 3-phosphate | intracellular | 5.3.1.1 | MmarC7_1711 or MetaCyc_GHHL_1757_MONOMER | -
D-glyceraldehyde-3-phosphate:NAD+ oxidoreductase (phosphorylating) | H(+) + NADH(2-) + 3-phosphonato-D-glyceroyl phosphate(4-) <=> D-glyceraldehyde 3-phosphate + NAD(+) + phosphate | intracellular | 1.2.1.12, 1.2.1.13, 1.2.1.59 | MmarC7_1327 | -
D-glyceraldehyde-3-phosphate:NADP+ oxidoreductase (phosphorylating) | H(+) + 3-phosphonato-D-glyceroyl phosphate(4-) + NADPH <=> NADP(+) + D-glyceraldehyde 3-phosphate + phosphate | intracellular | 1.2.1.13, 1.2.1.59 | MmarC7_1327 or MetaCyc_GHHL_1367_MONOMER | -
Sedoheptulose-7-phosphate:D-glyceraldehyde-3-phosphate glycolaldehyde transferase | sedoheptulose 7-phosphate(2-) + D-glyceraldehyde 3-phosphate <=> D-xylulose 5-phosphate(2-) + D-ribose 5-phosphate | intracellular | 2.2.1.1 | MmarC7_0365 or MmarC7_0367 | -
D-ribose-5-phosphate aldose-ketose-isomerase | D-ribulose 5-phosphate(2-) <=> D-ribose 5-phosphate | intracellular | 5.3.1.20, 5.3.1.6 | MmarC7_0436 or MetaCyc_GHHL_438_MONOMER | -
D-Ribulose-5-phosphate 3-epimerase | D-xylulose 5-phosphate(2-) <=> D-ribulose 5-phosphate(2-) | intracellular | 5.1.3.1 | MmarC7_0366 or MetaCyc_GHHL_368_MONOMER | -
D-Fructose 6-phosphate:D-glyceraldehyde-3-phosphate glycolaldehyde transferase | D-xylulose 5-phosphate(2-) + D-erythrose 4-phosphate(2-) <=> D-glyceraldehyde 3-phosphate + beta-D-fructofuranose 6-phosphate(2-) | intracellular | 2.2.1.1 | MmarC7_0365 or MmarC7_0367 | -
D-Fructose-1,6-bisphosphate 1-phosphohydrolase | H2O + D-fructofuranose 1,6-bisphosphate(4-) <=> beta-D-fructofuranose 6-phosphate(2-) + phosphate | intracellular | 3.1.3.11 | MmarC7_1319 or MmarC7_0541 | -
(S)-malate:NADP+ oxidoreductase | H(+) + oxaloacetate + NADPH <=> NADP(+) + (S)-malate | intracellular | 1.1.1.299, 1.1.1.82 | MmarC7_1669 or MetaCyc_GHHL_1117_MONOMER or MetaCyc_GHHL_1171_MONOMER or MetaCyc_GHHL_387_MONOMER | -
(S)-malate:NAD+ oxidoreductase | H(+) + NADH(2-) + oxaloacetate <=> NAD(+) + (S)-malate | intracellular | 1.1.1.299, 1.1.1.37, 1.1.1.38 | MmarC7_1669 or MetaCyc_GHHL_1715_MONOMER | -
(S)-malate:NAD+ oxidoreductase (decarboxylating) | NAD(+) + (S)-malate <=> NADH(2-) + CO(2) + pyruvate | intracellular | 1.1.1.38, 1.1.1.39, 1.1.1.40, 4.1.1.3 | MetaCyc_GHHL_387_MONOMER | -
(S)-Malate:NADP+ oxidoreductase(oxaloacetate-decarboxylating) | CO(2) + pyruvate + NADPH <=> NADP(+) + (S)-malate | intracellular | 1.1.1.38, 1.1.1.39, 1.1.1.40, 4.1.1.3 | MetaCyc_GHHL_387_MONOMER | -
ATP:oxaloacetate carboxy-lyase (transphosphorylating;phosphoenolpyruvate-forming) | CO(2) + ADP + phosphoenolpyruvate <=> ATP + oxaloacetate | intracellular | 4.1.1.49 | - | -
L-Aspartate:2-oxoglutarate aminotransferase | oxaloacetate + L-glutamate <=> 2-oxoglutarate + L-aspartate(1-) | intracellular | 2.6.1.1 | MmarC7_0325 or MetaCyc_GHHL_785_MONOMER | -
L-Alanine:2-oxoglutarate aminotransferase | pyruvate + L-glutamate <=> 2-oxoglutarate + L-alanine zwitterion | intracellular | 2.6.1.2 | MmarC7_0759 or MmarC7_0325 | -
Sedoheptulose 1,7-bisphosphate D-glyceraldehyde-3-phosphate-lyase | D-erythrose 4-phosphate(2-) + glycerone phosphate <=> sedoheptulose 1,7-bisphosphate(4-) | intracellular | 4.1.2.-, 4.1.2.13 | MmarC7_1296 or MmarC7_1319 or MmarC7_1710 | -
ATP:3-phospho-D-glycerate 1-phosphotransferase | 3-phosphonato-D-glyceroyl phosphate(4-) + ADP <=> 3-phospho-D-glycerate + ATP | intracellular | 2.7.2.3 | MmarC7_0780 or MetaCyc_GHHL_790_MONOMER | -

Genes: MmarC7_1296, MmarC7_1319, MmarC7_1710, MetaCyc_GHHL_1336_MONOMER, MetaCyc_GHHL_1756_MONOMER, MmarC7_1711, MetaCyc_GHHL_1757_MONOMER, MmarC7_0541, MmarC7_0780, MetaCyc_GHHL_790_MONOMER, MmarC7_1327, MetaCyc_GHHL_1367_MONOMER, MmarC7_1669, MetaCyc_GHHL_1715_MONOMER, MmarC7_0365, MmarC7_0367, MmarC7_0436, MetaCyc_GHHL_438_MONOMER, MmarC7_0366, MetaCyc_GHHL_368_MONOMER, MmarC7_0325, MetaCyc_GHHL_785_MONOMER, MmarC7_0759, MetaCyc_GHHL_1117_MONOMER, MetaCyc_GHHL_1171_MONOMER, MetaCyc_GHHL_387_MONOMER

Subsystem: Carbon fixation in photosynthetic organisms